Fatty acid metabolism - Methanoculleus receptaculi
KEGG pathway mrc01212
Organism: Methanoculleus receptaculi (Prokaryotes > Archaea > Methanobacteriota > Methanoculleus)
Projected from a reference pathway through KEGG orthologs, so not all of it need apply to this organism.
Class: Pathway map

Reactions:
  3-Oxohexanoyl-CoA <=> Butanoyl-CoA + Acetyl-CoA. Acetyl-CoA + Butanoyl-CoA <=> CoA + 3-Oxohexanoyl-CoA (R01177, EC 2.3.1.9). Catalysed by acetyl-CoA C-acetyltransferase: R6Y96_01560.
  Acetoacetyl-CoA <=> Acetyl-CoA. 2 Acetyl-CoA <=> CoA + Acetoacetyl-CoA (R00238, EC 2.3.1.9). Catalysed by acetyl-CoA C-acetyltransferase: R6Y96_01560.
  Hexadecanoic acid => Palmitoyl-CoA. ATP + Hexadecanoic acid + CoA <=> AMP + Palmitoyl-CoA + Diphosphate (R01280, EC 6.2.1.3). Catalysed by long-chain-fatty-acid---CoA ligase: R6Y96_10070.

Modules complete in this genome:
  beta-Oxidation, acyl-CoA synthesis (M00086)
